Organism: Homo sapiens
Category: Metabolite Pathway / Metabolic

## Description
A triglyceride (TG, triacylglycerol, TAG, or triacylglyceride) is an ester derived from glycerol and three fatty acids. Triglycerides are the main constituents of body fat in humans and other animals, as well as vegetable fat. They are also present in the blood to enable the bidirectional transference of adipose fat and blood glucose from the liver, and are a major component of human skin oils. (Wikipedia) De novo biosynthesis of triglycerides is also known as the phosphatidic acid pathway, and it is mainly associated with the liver and adipose tissue. All membrane-localized enzymes are coloured dark green in the image. First, dihydroxyacetone phosphate (or glycerone phosphate) from glycolysis is used by the cytosolic enzyme glycerol-3-phosphate dehydrogenase [NAD(+)] to synthesize sn-glycerol 3-phosphate. Second, the mitochondrial outer membrane enzyme glycerol-3-phosphate acyltransferase esterifies an acyl-group to the sn-1 position of sn-glycerol 3-phosphate to form 1-acyl-sn-glycerol 3-phosphate (lysophosphatidic acid or LPA). The next three steps are localized to the endoplasmic reticulum membrane. The enzyme 1-acyl-sn-glycerol-3-phosphate acyltransferase converts LPA into phosphatidic acid (1,2-diacyl-sn-glycerol 3-phosphate) by esterifying an acyl-group to the sn-2 position of the glycerol backbone. Next, magnesium-dependent phosphatidate phosphatase catalyzes the conversion of phosphatidic acid into diacylglycerol. Last, the enzyme diacylglycerol O-acyltransferase synthesizes triacylglycerol from diacylglycerol and a fatty acyl-CoA.

## Reactions and transport
1. NADH + Dihydroxyacetone phosphate + Hydrogen Ion => NAD + Glycerol 3-phosphate; enzyme: Glycerol-3-phosphate dehydrogenase [NAD(+)], cytoplasmic (GPD1)
2. Palmitoleyl-CoA + Glycerol 3-phosphate => Coenzyme A + LPA(16:1(9Z)/0:0); enzyme: Glycerol-3-phosphate acyltransferase 1, mitochondrial (GPAM)
3. LPA(16:1(9Z)/0:0) + Eicosatetraenoyl-CoA => Coenzyme A + PA(16:1(9Z)/20:4(8Z,11Z,14Z,17Z)); enzyme: 1-acyl-sn-glycerol-3-phosphate acyltransferase alpha (AGPAT1)
4. Water + PA(16:1(9Z)/20:4(8Z,11Z,14Z,17Z)) => DG(16:1(9Z)/20:4(8Z,11Z,14Z,17Z)/0:0) + Phosphate; enzyme: Phosphatidate phosphatase LPIN1 (LPIN1)
5. Gondoyl-CoA + DG(16:1(9Z)/20:4(8Z,11Z,14Z,17Z)/0:0) => Coenzyme A + TG(16:1(9Z)/20:4(8Z,11Z,14Z,17Z)/20:1(11Z)); enzyme: Diacylglycerol O-acyltransferase 1 (DGAT1)

## Linked pathways
Glycolysis via Dihydroxyacetone phosphate

## Proteins
Glycerol-3-phosphate acyltransferase 1, mitochondrial (GPAM, Q9HCL2); Glycerol-3-phosphate dehydrogenase [NAD(+)], cytoplasmic (GPD1, P21695); 1-acyl-sn-glycerol-3-phosphate acyltransferase alpha (AGPAT1, Q99943); Diacylglycerol O-acyltransferase 1 (DGAT1, O75907); Phosphatidate phosphatase LPIN1 (LPIN1, Q14693)

## Metabolites
Coenzyme A; DG(16:1(9Z)/20:4(8Z,11Z,14Z,17Z)/0:0); Dihydroxyacetone phosphate; Eicosatetraenoyl-CoA; Glycerol 3-phosphate; Gondoyl-CoA; Hydrogen Ion; LPA(16:1(9Z)/0:0); NAD; NADH; PA(16:1(9Z)/20:4(8Z,11Z,14Z,17Z)); Palmitoleyl-CoA; Phosphate; TG(16:1(9Z)/20:4(8Z,11Z,14Z,17Z)/20:1(11Z)); Water

## References
PMID 18238778, PMID 21873652, PMID 16214399, PMID 8944226, PMID 24549054, PMID 7772607, PMID 14702039, PMID 17974005

Pathway: De Novo Triacylglycerol Biosynthesis TG(16:1(9Z)/20:4(8Z,11Z,14Z,17Z)/20:1(11Z)) (SMP0021592, PW022467)